iNJ661m_SBML_xml (wbryant/incognito): Glutamate Metabolism
Organism: Mycobacterium tuberculosis H37Rv
17 reactions and 22 genes.

1. arginine decarboxylase (ARGDC), EC 4.1.1.19
   L-Arginine + H -> Agmatine + CO2  (cytoplasm)
   Genes: Rv2531c

2. agmatinase (AGMT), EC 3.5.3.11
   Agmatine + H2O -> Putrescine + Urea  (cytoplasm)

3. glutamate racemase (GLUR), EC 5.1.1.3
   D-Glutamate <-> L-Glutamate  (cytoplasm)
   Genes: murI

4. aspartate transaminase (ASPTA), EC 2.6.1.1
   2-Oxoglutarate + L-Aspartate <-> L-Glutamate + Oxaloacetate  (cytoplasm)
   Genes: aspB or aspC

5. Glutamine fructose 6 phosphate transaminase (GF6PTAr)
   D-Fructose-6-phosphate + L-Glutamine <-> D-Glucosamine-6-phosphate + L-Glutamate  (cytoplasm)
   Genes: glmS

6. glutamine synthetase (GLNS), EC 6.3.1.2
   ATP + L-Glutamate + Ammonium -> ADP + L-Glutamine + H + Phosphate  (cytoplasm)
   Genes: glnA3 and glnA1 and glnA2 and glnA4

7. glutamate synthase NADPH (GLUSy), EC 1.4.1.13
   2-Oxoglutarate + L-Glutamine + H + Nicotinamide-adenine-dinucleotide-phosphate-reduced -> 2 L-Glutamate + Nicotinamide-adenine-dinucleotide-phosphate  (cytoplasm)
   Genes: gltD and gltB

8. gamma glutamylcysteine synthetase (GLUCYS), EC 6.3.2.2
   ATP + L-Cysteine + L-Glutamate -> ADP + gamma-L-Glutamyl-L-cysteine + H + Phosphate  (cytoplasm)
   Genes: gshA

9. Glutamate Decarboxylase (GLUDC), EC 4.1.1.15
   L-Glutamate + H -> 4-Aminobutanoate + CO2  (cytoplasm)
   Genes: gadB

10. 4 aminobutyrate transaminase (ABTA), EC 2.6.1.19
   4-Aminobutanoate + 2-Oxoglutarate -> L-Glutamate + Succinic-semialdehyde  (cytoplasm)
   Genes: gabT or lat

11. glutamate dehydrogenase NAD (GLUDx)
   L-Glutamate + H2O + Nicotinamide-adenine-dinucleotide <-> 2-Oxoglutarate + H + Nicotinamide-adenine-dinucleotide-reduced + Ammonium  (cytoplasm)
   Genes: gdh

12. 5 Oxoproline amidohydrolase ATP hydrolysing (OPAH), EC 3.5.2.9
   5-Oxoproline + ATP + 2 H2O <-> ADP + L-Glutamate + H + Phosphate  (cytoplasm)
   Genes: oplA

13. succinate semialdehyde dehydrogenase NAD (SSALx), EC 1.2.1.16, 1.2.1.24
   H2O + Nicotinamide-adenine-dinucleotide + Succinic-semialdehyde -> 2 H + Nicotinamide-adenine-dinucleotide-reduced + Succinate  (cytoplasm)
   Genes: gabD1 and gabD2

14. succinate semialdehyde dehydrogenase NADP (SSALy), EC 1.2.1.16, 1.2.1.79
   H2O + Nicotinamide-adenine-dinucleotide-phosphate + Succinic-semialdehyde -> 2 H + Nicotinamide-adenine-dinucleotide-phosphate-reduced + Succinate  (cytoplasm)
   Genes: gabD1 or gabD2 or (gabD1 and gabD2)

15. glutathione oxidoreductase (GTHOr), EC 1.8.1.7
   Oxidized-glutathione + H + Nicotinamide-adenine-dinucleotide-phosphate-reduced <-> 2 Reduced-glutathione + Nicotinamide-adenine-dinucleotide-phosphate  (cytoplasm)
   Genes: mtr

16. NAD synthase glutamine hydrolysing (NADS2), EC 6.3.5.1
   ATP + Deamino-NAD + L-Glutamine + H2O -> AMP + L-Glutamate + H + Nicotinamide-adenine-dinucleotide + Diphosphate  (cytoplasm)
   Genes: nadE

17. 1 pyrroline 5 carboxylate dehydrogenase (P5CD), EC 1.2.1.88, 1.5.1.12
   1-Pyrroline-5-carboxylate + 2 H2O + Nicotinamide-adenine-dinucleotide -> L-Glutamate + H + Nicotinamide-adenine-dinucleotide-reduced  (cytoplasm)
   Genes: rocA or rocA or rocA or rocA